Lactobacillus rhamnosus strain 40f (Tjmoutinho/Lactobacillus): Histidine metabolism
Organism: Lacticaseibacillus rhamnosus
15 reactions and 17 genes.
The model file names no subsystems; reactions are grouped by the subsystem or pathway that their identifiers have in BiGG, VMH, KEGG or MetaCyc, so a group may be only a fragment of its pathway.

1. 5-Amino-2-oxopentanoate:2-oxoglutarate aminotransferase (rxn02320_c), EC 2.6.1.9
   2-Oxoglutarate + L-histidinol-phosphate <-> L-Glutamate + imidazole acetol-phosphate  (cytosol)
   Genes: 47715__SBML_DOTcSBML_DOT__peg_._2312 or 47715__SBML_DOTcSBML_DOT__peg_._2313 or 47715__SBML_DOTcSBML_DOT__peg_._2324 or 47715__SBML_DOTcSBML_DOT__peg_._2325

2. N-Formyl-L-glutamate amidohydrolase (rxn00375_c), EC 3.5.1.68
   H2O + N-Formyl-L-glutamate <-> L-Glutamate + Formate  (cytosol)
   Genes: 47715__SBML_DOTcSBML_DOT__peg_._265

3. N-Formimino-L-glutamate formiminohydrolase (rxn01639_c), EC 3.5.3.8
   L-Glutamate + Formamide -> H2O + N-Formimino-L-glutamate  (cytosol)
   Genes: 47715__SBML_DOTcSBML_DOT__peg_._1977

4. 5-Formiminotetrahydrofolate:L-glutamate N-formiminotransferase (rxn01641_c), EC 2.1.2.5
   L-Glutamate + 5-Formiminotetrahydrofolate <-> Tetrahydrofolate + N-Formimino-L-glutamate  (cytosol)
   Genes: 47715__SBML_DOTcSBML_DOT__peg_._340

5. N-Formyl-L-aspartate amidohydrolase (rxn00376_c), EC 3.5.1.15, 3.5.1.8
   H2O + N-Formyl-L-aspartate <-> L-Aspartate + Formate  (cytosol)
   Genes: 47715__SBML_DOTcSBML_DOT__peg_._1073

6. 1-(5-phospho-D-ribosyl)-ATP:diphosphate phospho-alpha-D-ribosyl-transferase (rxn00789_c), EC 2.4.2.17
   ATP + PRPP -> PPi + H+ + Phosphoribosyl-ATP  (cytosol)
   Genes: 47715__SBML_DOTcSBML_DOT__peg_._2314

7. Phosphoribosyl-ATP pyrophosphohydrolase (rxn02834_c), EC 3.6.1.31
   H2O + Phosphoribosyl-ATP -> PPi + 2 H+ + Phosphoribosyl-AMP  (cytosol)
   Genes: (47715__SBML_DOTcSBML_DOT__peg_._2322 or 47715__SBML_DOTcSBML_DOT__peg_._2323) and 47715__SBML_DOTcSBML_DOT__peg_._2322

8. 1-(5-phospho-D-ribosyl)-AMP 1,6-hydrolase (rxn02835_c), EC 3.5.4.19
   H2O + Phosphoribosyl-AMP <-> phosphoribosylformiminoaicar-phosphate  (cytosol)
   Genes: (47715__SBML_DOTcSBML_DOT__peg_._2322 or 47715__SBML_DOTcSBML_DOT__peg_._2323) and 47715__SBML_DOTcSBML_DOT__peg_._2322

9. N-(5'-Phospho-D-ribosylformimino)-5-amino-1- (5''-phospho-D-ribosyl)-4-imidazolecarboxamide ketol-isomerase (rxn03175_c), EC 5.3.1.16
   H+ + phosphoribosylformiminoaicar-phosphate <-> phosphoribulosylformimino-AICAR-phosphate  (cytosol)
   Genes: 47715__SBML_DOTcSBML_DOT__peg_._2320

10. Imidazole-glycerol-3-phosphate synthase (rxn03135_c), EC 2.4.2.-, 4.1.3.-, 4.3.2.10
   L-Glutamine + phosphoribulosylformimino-AICAR-phosphate -> L-Glutamate + 2 H+ + D-erythro-imidazol-glycerol-phosphate + AICAR  (cytosol)
   Genes: 47715__SBML_DOTcSBML_DOT__peg_._2321

11. D-erythro-1-(Imidazol-4-yl)glycerol 3-phosphate hydro-lyase (rxn02473_c), EC 4.2.1.19
   D-erythro-imidazol-glycerol-phosphate -> H2O + imidazole acetol-phosphate  (cytosol)
   Genes: 47715__SBML_DOTcSBML_DOT__peg_._2318

12. L-Histidinol-phosphate phosphohydrolase (rxn02160_c), EC 3.1.3.15
   H2O + L-histidinol-phosphate -> Phosphate + L-Histidinol  (cytosol)
   Genes: 47715__SBML_DOTcSBML_DOT__peg_._2032

13. L-Histidinol:NAD+ oxidoreductase (rxn02159_c), EC 1.1.1.23
   NAD + L-Histidinol <-> NADH + H+ + L-Histidinal  (cytosol)
   Genes: 47715__SBML_DOTcSBML_DOT__peg_._2316 or 47715__SBML_DOTcSBML_DOT__peg_._2316

14. L-Histidinal:NAD+ oxidoreductase (rxn00863_c), EC 1.1.1.23
   H2O + NAD + L-Histidinal -> NADH + 2 H+ + L-Histidine  (cytosol)
   Genes: 47715__SBML_DOTcSBML_DOT__peg_._2316 or 47715__SBML_DOTcSBML_DOT__peg_._2316

15. beta-Alanyl-N(pai)-methyl-L-histidine hydrolase (rxn02353_c), EC 3.4.13.20, 3.4.13.5
   H2O + Anserine <-> beta-Alanine + 1-Methylhistidine  (cytosol)
   Genes: 47715__SBML_DOTcSBML_DOT__peg_._1005